Acinetobacter baumannii ATCC 17978 (ModelSEED/ProjectNotebooks): Nitrogen metabolism
Organism: Acinetobacter baumannii ATCC 17978
4 reactions and 6 genes.
The model file names no subsystems; reactions are grouped by the subsystem or pathway that their identifiers have in BiGG, VMH, KEGG or MetaCyc, so a group may be only a fragment of its pathway.

- Nitrite + 3 NADH + 5 H+ => NH3 + 2 H2O + 3 NAD in the cytosol. ammonium-hydroxide:NADP+ oxidoreductase (EC 1.6.6.-, 1.7.1.15, 1.7.1.4), encoded by peg_2092 and peg_2095 and peg_2094 and peg_2093.
- Nitrite + 3 NADPH + 5 H+ => 3 NADP + NH3 + 2 H2O in the cytosol. ammonium-hydroxide:NAD(P)+ oxidoreductase (EC 1.7.1.4), encoded by peg_2095 and peg_2094 and peg_2093.
- H2CO3 + H+ <=> CO2 + H2O in the cytosol. Carbonic acid hydro-lyase (EC 4.2.1.1), encoded by peg_1011 or peg_3330.
- 2 H+ + Carbamate <=> NH3 + CO2 in the cytosol. carbamate hydro-lyase (EC 3.5.1.110, 4.2.1.104), spontaneous (no gene).

Genes: peg_2092, peg_2095, peg_2094, peg_2093, peg_1011, peg_3330